OptFlux repository model recon2: Nucleotide interconversion
Organism: an organism that the file does not name
21 reactions.

- ATP(4-) + inosine -> ADP + IMP(2-) + 2 proton in the mitochondrion. insosine kinase, mitochondrial (EC 2.7.1.73), no gene assigned.
- guanosine + ATP(4-) -> ADP + GMP(3-) + 2 proton in the mitochondrion. guanosine kinase (mitochondrial) (EC 2.7.1.73), no gene assigned.
- ATP(4-) + GMP(3-) <-> GDP + ADP + proton in the mitochondrion. guanylate kinase (GMP:ATP), mitochondrial (EC 2.7.4.8), no gene assigned.
- Uridine + dUTP <-> proton + dUDP + UMP in the cytoplasm. dUTP:uridine 5-phosphotransferase Pyrimidine metabolism EC:2.7.1.48, no gene assigned.
- cytidine + ATP(4-) -> ADP + CMP(2-) + 2 proton in the mitochondrion. cytidine kinase (ATP), mitochondrial (EC 2.7.1.213, 2.7.1.48), no gene assigned.
- ATP(4-) + CMP(2-) <-> ADP + CDP(3-) + proton in the mitochondrion. cytidylate kinase (CMP),mitochondrial (EC 2.7.4.14, 2.7.4.25), no gene assigned.
- ATP(4-) + dUMP(2-) <-> dUDP(3-) + ADP + proton in the mitochondrion. uridylate kinase (dUMP), mitochondrial (EC 2.7.4.13, 2.7.4.4, 2.7.4.9), no gene assigned.
- dCDP + H2O -> proton + dCMP + hydrogenphosphate in the cytoplasm. nucleoside-diphosphatase (dCDP) (EC 3.6.1.12, 3.6.1.6), no gene assigned.
- ATP(4-) + adenosine -> AMP(2-) + ADP + 2 proton in the mitochondrion. adenosine kinase, mitochondrial (EC 2.7.1.20, 2.7.1.74), no gene assigned.
- UDP + H2O -> proton + hydrogenphosphate + UMP in the endoplasmic reticulum. nucleoside-diphosphatase (UDP), endoplasmic reticulum (EC 3.1.3.2, 3.6.1.5, 3.6.1.6), no gene assigned.
- Oxidized thioredoxin + dATP + H2O <-> ATP(4-) + Reduced thioredoxin in the cytoplasm. 2-Deoxyadenosine 5-diphosphate:oxidized-thioredoxin 2-oxidoreductase Purine metabolism EC:1.17.4.1, no gene assigned.
- 2 proton + ATP(4-) + 2-deoxyadenosine -> ADP + dAMP(2-) in the cytoplasm. deoxyadenosine kinase (EC 2.7.1.145, 2.7.1.74, 2.7.1.76), no gene assigned.
- Oxidized thioredoxin + dCTP + H2O <-> Reduced thioredoxin + CTP in the cytoplasm. 2-Deoxyadenosine 5-diphosphate:oxidized-thioredoxin 2-oxidoreductase Purine metabolism EC:1.17.4.1, no gene assigned.
- Oxidized thioredoxin + dUTP + H2O <-> UTP + Reduced thioredoxin in the cytoplasm. 2-Deoxyadenosine 5-diphosphate:oxidized-thioredoxin 2-oxidoreductase Purine metabolism EC:1.17.4.1, no gene assigned.
- Oxidized thioredoxin + dGTP + H2O <-> GTP + Reduced thioredoxin in the cytoplasm. 2-Deoxyadenosine 5-diphosphate:oxidized-thioredoxin 2-oxidoreductase Purine metabolism EC:1.17.4.1, no gene assigned.
- UMP(2-) + ATP(4-) <-> ADP + UDP(3-) + proton in the mitochondrion. UMP kinase (mitochondrial, ATP) (EC 2.7.4.14, 2.7.4.22, 2.7.4.4), no gene assigned.
- 2'-deoxycytidine + ATP(4-) <-> ADP + dCMP(2-) + 2 proton in the mitochondrion. Deoxycytidine kinase, mitochondrial (ATP) (EC 2.7.1.145, 2.7.1.213, 2.7.1.74), no gene assigned.
- dGMP + dATP <-> dGDP(2-) + dADP(3-) in the mitochondrion. deoxyguanylate kinase (dGMP:dATP) (mitochondrial), no gene assigned.
- Nicotinamide adenine dinucleotide + Hypoxanthine + H2O <-> Xanthine + proton + Nicotinamide adenine dinucleotide - reduced in the cytoplasm. Xanthine:NAD+ oxidoreductase Purine metabolism EC:1.17.1.4, no gene assigned.
- O2 + Hypoxanthine + H2O <-> Hydrogen peroxide + Xanthine in the cytoplasm. Hypoxanthine:oxygen oxidoreductase Purine metabolism EC:1.17.3.2, no gene assigned.
- proton + Guanosine + H2O <-> xanthosine + Ammonium in the cytoplasm. Guanosine aminohydrolase EC:3.5.4.15, no gene assigned.